One subsystem of Path2Models BMID000000140367, a genome-scale metabolic model of Cellulomonas fimi (strain ATCC 484 / DSM 20113 / JCM 1341 / NBRC 15513 / NCIMB 8980 / NCTC 7547): 42 reactions and 76 genes.
The model assigns no subsystems; reactions are grouped by the KEGG pathway of their KEGG reaction, so a group may be only a fragment of its pathway. Arrows are two-way because the pipeline did not curate directions.

reaction | equation | compartment | EC | gene rule | PMID
D-fructose-1,6-bisphosphate D-glyceraldehyde-3-phosphate-lyase (glycerone-phosphate-forming) | D-fructofuranose 1,6-bisphosphate(4-) ⇌ D-glyceraldehyde 3-phosphate + glycerone phosphate | intracellular | 4.1.2.13 | Celf_3241 or MetaCyc_GJFK_3287_MONOMER | -
D-glyceraldehyde-3-phosphate:NAD+ oxidoreductase (phosphorylating) | H(+) + NADH(2-) + 3-phosphonato-D-glyceroyl phosphate(4-) ⇌ D-glyceraldehyde 3-phosphate + NAD(+) + phosphate | intracellular | 1.2.1.12, 1.2.1.13, 1.2.1.59 | Celf_1864 or MetaCyc_GJFK_1886_MONOMER | -
D-glyceraldehyde-3-phosphate aldose-ketose-isomerase | glycerone phosphate ⇌ D-glyceraldehyde 3-phosphate | intracellular | 5.3.1.1 | Celf_1866 or MetaCyc_GJFK_1888_MONOMER | -
D-glyceraldehyde-3-phosphate:NADP+ oxidoreductase (phosphorylating) | H(+) + 3-phosphonato-D-glyceroyl phosphate(4-) + NADPH ⇌ NADP(+) + D-glyceraldehyde 3-phosphate + phosphate | intracellular | 1.2.1.13, 1.2.1.59 | Celf_1864 | -
Ethanol:NADP+ oxidoreductase | H(+) + NADPH + acetaldehyde ⇌ ethanol + NADP(+) | intracellular | 1.1.1.1, 1.1.1.184, 1.1.1.191, 1.1.1.2, 1.1.1.21, 1.1.1.215, 1.1.1.263, 1.1.1.265, 1.1.1.283, 1.1.1.71, 1.1.1.72, 1.1.1.79, 1.1.1.91 | Celf_2832 | -
ethanol:NAD+ oxidoreductase | H(+) + NADH(2-) + acetaldehyde ⇌ ethanol + NAD(+) | intracellular | 1.1.1.1, 1.1.1.6, 1.1.1.71, 1.1.1.78 | Celf_2832 or MetaCyc_GJFK_3029_MONOMER or MetaCyc_GJFK_3353_MONOMER | -
ethanol:cytochrome c oxidoreductase | 2 H(+) + 2 ferrocytochrome c + acetaldehyde ⇌ 2 ferricytochrome c + ethanol | intracellular | 1.1.2.8 | Celf_2832 | -
ethanol:cytochrome c oxidoreductase | 2 H(+) + 2 a reduced cytochrome cL + acetaldehyde ⇌ ethanol + 2 Cytochrome cL | intracellular | 1.1.2.7 | Celf_2832 | -
(S)-Lactate:NAD+ oxidoreductase | H(+) + NADH(2-) + pyruvate ⇌ (S)-lactate + NAD(+) | intracellular | 1.1.1.27 | Celf_1585 or Celf_2991 or Celf_3326 or MetaCyc_GJFK_1602_MONOMER | -
enzyme N6-(dihydrolipoyl)lysine:NAD+ oxidoreductase | H(+) + NADH(2-) + Enzyme N6-(lipoyl)lysine ⇌ dihydrolipoylprotein + NAD(+) | intracellular | 1.8.1.4 | Celf_1371 or Celf_2210 or Celf_2852 or Celf_2211 or Celf_2655 or Celf_0252 or Celf_0253 or Celf_0254 or Celf_2263 or Celf_2561 or Celf_2562 or Celf_2563 | -
acetyl-CoA:enzyme N6-(dihydrolipoyl)lysine S-acetyltransferase | dihydrolipoylprotein + acetyl-CoA(4-) ⇌ CoA + [Dihydrolipoyllysine-residue acetyltransferase] S-acetyldihydrolipoyllysine | intracellular | 2.3.1.12 | Celf_0254 or Celf_2563 or Celf_0252 or Celf_0253 or Celf_1371 or Celf_2210 or Celf_2263 or Celf_2561 or Celf_2562 or Celf_2852 | -
R03270 | H(+) + [Dihydrolipoyllysine-residue acetyltransferase] S-acetyldihydrolipoyllysine + Thiamine diphosphate ⇌ 2-Hydroxyethyl-ThPP + Enzyme N6-(lipoyl)lysine | intracellular | 1.2.4.1 | Celf_0252 or Celf_0253 or Celf_2263 or Celf_2561 or Celf_2562 or Celf_0254 or Celf_1371 or Celf_2210 or Celf_2563 or Celf_2852 | -
pyruvate:thiamin diphosphate acetaldehydetransferase (decarboxylating) | H(+) + H(+) + pyruvate + Thiamine diphosphate ⇌ CO(2) + 2-Hydroxyethyl-ThPP | intracellular | 1.2.4.1, 2.2.1.6, 4.1.1.1 | Celf_0252 or Celf_0253 or Celf_2263 or Celf_2561 or Celf_2562 or Celf_2701 or Celf_2702 or Celf_0254 or Celf_1371 or Celf_2210 or Celf_2563 or Celf_2852 or MetaCyc_GJFK_2595_MONOMER | -
GTP:oxaloacetate carboxy-lyase (adding GTP;phosphoenolpyruvate-forming) | H(+) + oxaloacetate + GTP ⇌ CO(2) + GDP(2-) + phosphoenolpyruvate | intracellular | 4.1.1.32 | Celf_0124 or Celf_2393 or MetaCyc_GJFK_127_MONOMER | -
ITP:oxaloacetate carboxy-lyase (adding ITP; phosphoenolpyruvate-forming) | H(+) + CO(2) + phosphoenolpyruvate + IDP ⇌ ITP(3-) + oxaloacetate | intracellular | 4.1.1.32, 4.1.1.49 | Celf_0124 or Celf_2393 | -
ATP:oxaloacetate carboxy-lyase (transphosphorylating;phosphoenolpyruvate-forming) | CO(2) + ADP + phosphoenolpyruvate ⇌ ATP + oxaloacetate | intracellular | 4.1.1.49 | Celf_0124 or Celf_2393 | -
pyruvate:ferredoxin 2-oxidoreductase (CoA-acetylating) | H(+) + CO(2) + reduced ferredoxin + acetyl-CoA(4-) ⇌ CoA + oxidized ferredoxin + pyruvate | intracellular | 1.2.7.-, 1.2.7.1 | Celf_0252 or Celf_0253 or Celf_0254 or Celf_1371 or Celf_2131 or Celf_2210 or Celf_2263 or Celf_2561 or Celf_2562 or Celf_2563 or Celf_2852 | -
ATP:pyruvate 2-O-phosphotransferase | pyruvate + ATP ⇌ H(+) + ADP + phosphoenolpyruvate | intracellular | 2.7.1.40 | Celf_1813 or Celf_1491 or Celf_0413 or MetaCyc_GJFK_1834_MONOMER | -
2-phospho-D-glycerate hydro-lyase (phosphoenolpyruvate-forming) | H2O + phosphoenolpyruvate ⇌ 2-phospho-D-glycerate | intracellular | 4.2.1.11 | Celf_3025 or MetaCyc_GJFK_3065_MONOMER | -
2-Phospho-D-glycerate 2,3-phosphomutase | 3-phospho-D-glycerate ⇌ 2-phospho-D-glycerate | intracellular | 5.4.2.1, 5.4.2.4 | Celf_0412 or Celf_0585 or Celf_2257 or Celf_2408 or Celf_3537 or MetaCyc_GJFK_415_MONOMER or MetaCyc_GJFK_918_MONOMER or MetaCyc_GJFK_2112_MONOMER or MetaCyc_GJFK_2285_MONOMER or MetaCyc_GJFK_2440_MONOMER or MetaCyc_GJFK_3587_MONOMER | -
Acetaldehyde:NAD+ oxidoreductase | H2O + acetaldehyde + NAD(+) ⇌ 2 H(+) + NADH(2-) + acetate | intracellular | 1.17.1.4, 1.2.1.18, 1.2.1.19, 1.2.1.21, 1.2.1.22, 1.2.1.24, 1.2.1.28, 1.2.1.3, 1.2.1.31, 1.2.1.32, 1.2.1.36, 1.2.1.39, 1.2.1.41, 1.2.1.46, 1.2.1.47, 1.2.1.48, 1.2.1.5, 1.2.1.69, 1.2.1.8, 1.5.1.12 | MetaCyc_GJFK_287_MONOMER or MetaCyc_GJFK_1094_MONOMER or MetaCyc_GJFK_1297_MONOMER or MetaCyc_GJFK_1565_MONOMER or MetaCyc_GJFK_2101_MONOMER | -
Acetate:CoA ligase (AMP-forming) | diphosphate(3-) + AMP + acetyl-CoA(4-) ⇌ CoA + acetate + ATP | intracellular | 6.2.1.1 | MetaCyc_GJFK_2670_MONOMER | -
ATP:D-fructose-6-phosphate 1-phosphotransferase | H(+) + D-fructofuranose 1,6-bisphosphate(4-) + ADP ⇌ ATP + beta-D-fructofuranose 6-phosphate(2-) | intracellular | 2.7.1.11 | Celf_1847 or Celf_3566 or MetaCyc_GJFK_2198_MONOMER or MetaCyc_GJFK_3617_MONOMER or MetaCyc_GJFK_1869_MONOMER | -
alpha-D-Glucose 6-phosphate ketol-isomerase | beta-D-fructofuranose 6-phosphate(2-) ⇌ alpha-D-glucose 6-phosphate(2-) | intracellular | 5.3.1.9 | Celf_1341 or MetaCyc_GJFK_1352_MONOMER | -
Protein-N(pai)-phosphohistidine:sugar N(pai)-phosphotransferase | 2 H(+) + alpha-D-glucose 6-phosphate(2-) + Protein histidine ⇌ D-glucopyranose + Protein N(pi)-phospho-L-histidine | intracellular | 2.7.1.69 | Celf_1410 | -
Protein-N(pai)-phosphohistidine:sugar N(pai)-phosphotransferase | 2 H(+) + arbutin 6-phosphate + Protein histidine ⇌ hydroquinone O-beta-D-glucopyranoside + Protein N(pi)-phospho-L-histidine | intracellular | 2.7.1.69 | Celf_1410 | -
Protein-N(pai)-phosphohistidine:sugar N(pai)-phosphotransferase | 2 H(+) + salicin-6-phosphate + Protein histidine ⇌ salicin + Protein N(pi)-phospho-L-histidine | intracellular | 2.7.1.69 | Celf_1410 | -
alpha-D-Glucose 1-phosphate 1,6-phosphomutase | alpha-D-glucose 6-phosphate(2-) ⇌ alpha-D-glucose 1-phosphate(2-) | intracellular | 5.4.2.10, 5.4.2.2, 5.4.2.5, 5.4.2.6, 5.4.2.8 | Celf_3610 or MetaCyc_GJFK_2518_MONOMER or MetaCyc_GJFK_2893_MONOMER or MetaCyc_GJFK_3663_MONOMER | -
alpha-D-Glucose 6-phosphate ketol-isomerase | alpha-D-glucose 6-phosphate(2-) ⇌ beta-D-glucose 6-phosphate(2-) | intracellular | 5.1.3.15, 5.3.1.9 | Celf_1341 | -
D-glucose-6-phosphate aldose-ketose-isomerase | beta-D-fructofuranose 6-phosphate(2-) ⇌ beta-D-glucose 6-phosphate(2-) | intracellular | 5.3.1.9 | Celf_1341 or MetaCyc_GJFK_1352_MONOMER | -
ATP:beta-D-glucose 6-phosphotransferase | H(+) + beta-D-glucose 6-phosphate(2-) + ADP ⇌ beta-D-glucose + ATP | intracellular | 2.7.1.1, 2.7.1.2 | Celf_2174 or Celf_1033 or Celf_2244 or MetaCyc_GJFK_2201_MONOMER | -
Polyphosphate:D-glucose 6-phosphotransferase | beta-D-glucose + an oligophosphate ⇌ an oligophosphate + beta-D-glucose 6-phosphate(2-) | intracellular | 2.7.1.63 | Celf_1033 or Celf_2244 or Celf_2174 | -
Polyphosphate:D-glucose 6-phosphotransferase | an oligophosphate + alpha-D-glucose ⇌ an oligophosphate + alpha-D-glucose 6-phosphate(2-) | intracellular | 2.7.1.63 | Celf_1033 or Celf_2244 or Celf_2174 | -
ATP:alpha-D-glucose 6-phosphotransferase | H(+) + alpha-D-glucose 6-phosphate(2-) + ADP ⇌ ATP + alpha-D-glucose | intracellular | 2.7.1.1, 2.7.1.2 | Celf_2174 or Celf_1033 or Celf_2244 | -
alpha-D-Glucose 6-phosphate phosphohydrolase | H2O + alpha-D-glucose 6-phosphate(2-) ⇌ phosphate + alpha-D-glucose | intracellular | 3.1.3.9 | Celf_1033 or Celf_2174 or Celf_2244 | -
ADP:D-glucose 6-phosphotransferase | H(+) + AMP + alpha-D-glucose 6-phosphate(2-) ⇌ ADP + alpha-D-glucose | intracellular | 2.7.1.147 | Celf_1033 or Celf_2174 or Celf_2244 | -
D-glucose 1-epimerase | beta-D-glucose ⇌ alpha-D-glucose | intracellular | 5.1.3.3 | MetaCyc_GJFK_319_MONOMER or MetaCyc_GJFK_2682_MONOMER | -
ADP:D-glucose 6-phosphotransferase | H(+) + AMP + beta-D-glucose 6-phosphate(2-) ⇌ beta-D-glucose + ADP | intracellular | 2.7.1.147 | Celf_1033 or Celf_2174 or Celf_2244 | -
D-Fructose-1,6-bisphosphate 1-phosphohydrolase | H2O + D-fructofuranose 1,6-bisphosphate(4-) ⇌ beta-D-fructofuranose 6-phosphate(2-) + phosphate | intracellular | 3.1.3.11 | Celf_1847 or Celf_3566 | -
ADP:D-fructose-6-phosphate 1-phosphotransferase | H(+) + AMP + D-fructofuranose 1,6-bisphosphate(4-) ⇌ ADP + beta-D-fructofuranose 6-phosphate(2-) | intracellular | 2.7.1.146 | Celf_1847 or Celf_3566 | -
3-phospho-D-glycerate 1,2-phosphomutase | H(+) + 2,3-bisphosphonato-D-glycerate(5-) ⇌ 3-phosphonato-D-glyceroyl phosphate(4-) | intracellular | 5.4.2.1, 5.4.2.4 | MetaCyc_GJFK_589_MONOMER | -
ATP:3-phospho-D-glycerate 1-phosphotransferase | 3-phosphonato-D-glyceroyl phosphate(4-) + ADP ⇌ 3-phospho-D-glycerate + ATP | intracellular | 2.7.2.3 | Celf_1865 or MetaCyc_GJFK_1887_MONOMER | -

Genes: Celf_3241, MetaCyc_GJFK_3287_MONOMER, Celf_2832, MetaCyc_GJFK_3029_MONOMER, MetaCyc_GJFK_3353_MONOMER, Celf_0252, Celf_0253, Celf_2263, Celf_2561, Celf_2562, Celf_2701, Celf_2702, Celf_0254, Celf_1371, Celf_2210, Celf_2563, Celf_2852, MetaCyc_GJFK_2595_MONOMER, Celf_1585, Celf_2991, Celf_3326, MetaCyc_GJFK_1602_MONOMER, Celf_1813, Celf_1491, Celf_0413, MetaCyc_GJFK_1834_MONOMER, Celf_3025, MetaCyc_GJFK_3065_MONOMER, Celf_0412, Celf_0585, Celf_2257, Celf_2408, Celf_3537, MetaCyc_GJFK_415_MONOMER, MetaCyc_GJFK_918_MONOMER, MetaCyc_GJFK_2112_MONOMER, MetaCyc_GJFK_2285_MONOMER, MetaCyc_GJFK_2440_MONOMER, MetaCyc_GJFK_3587_MONOMER, Celf_1864, MetaCyc_GJFK_1886_MONOMER, Celf_1866, MetaCyc_GJFK_1888_MONOMER, Celf_1847, Celf_3566, MetaCyc_GJFK_2198_MONOMER, MetaCyc_GJFK_3617_MONOMER, MetaCyc_GJFK_1869_MONOMER, Celf_1410, Celf_1341, MetaCyc_GJFK_1352_MONOMER, Celf_3610, MetaCyc_GJFK_2518_MONOMER, MetaCyc_GJFK_2893_MONOMER, MetaCyc_GJFK_3663_MONOMER, Celf_2174, Celf_1033, Celf_2244, MetaCyc_GJFK_2201_MONOMER, Celf_2211, Celf_2655, Celf_1865, MetaCyc_GJFK_1887_MONOMER, Celf_0124, Celf_2393, MetaCyc_GJFK_127_MONOMER, Celf_2131, MetaCyc_GJFK_589_MONOMER, MetaCyc_GJFK_319_MONOMER, MetaCyc_GJFK_2682_MONOMER, MetaCyc_GJFK_2670_MONOMER, MetaCyc_GJFK_287_MONOMER, MetaCyc_GJFK_1094_MONOMER, MetaCyc_GJFK_1297_MONOMER, MetaCyc_GJFK_1565_MONOMER, MetaCyc_GJFK_2101_MONOMER

Subsystem: Glycolysis / Gluconeogenesis